847.8 (emmamglass/ProbioticsAndWomensHealth): Taurine and hypotaurine metabolism
Organism: Oxalobacter formigenes
4 reactions and 4 genes.
The model file names no subsystems; reactions are grouped by the subsystem or pathway that their identifiers have in BiGG, VMH, KEGG or MetaCyc, so a group may be only a fragment of its pathway.
The model names genes by KEGG entries, such as ofo:BRW83_2031. These are probably homologs, not this organism's own genes.

reaction | equation | compartment | EC | gene rule | PMID
rxn01784_c: 3-Sulfino-L-alanine carboxy-lyase | 3-Sulfinoalanine + H+ → Hypotaurine + CO2 | cytosol | 4.1.1.15, 4.1.1.29 | ofo:BRW83_2031 | -
rxn01231_c: 3-Sulfo-L-Alanine Carboxy-Lyase (Taurine-Forming) | L-Cysteate + H+ → Taurine + CO2 | cytosol | 4.1.1.-, 4.1.1.15, 4.1.1.29 | ofo:BRW83_2031 | -
rxn06025_c: (5-L-Glutamyl)-Peptide:Taurine 5-Glutamyltransferase | (5-L-Glutamyl)-peptide + Taurine ⇌ 5-Glutamyl-taurine + Peptide | cytosol | 2.3.2.2 | aci:ACIAD0485 | -
rxn34299_c: Acetate Kinase (Ec:2.7.2.1) | ATP + Acetate ⇌ Acetylphosphate + ADP | cytosol | 2.7.2.1, 2.7.2.15 | achr:C2U31_11105 or ofo:BRW83_0626 | -

Genes: ofo:BRW83_2031, achr:C2U31_11105, ofo:BRW83_0626, aci:ACIAD0485